One subsystem of Path2Models BMID000000140830, a genome-scale metabolic model of Ferroglobus placidus (strain DSM 10642 / AEDII12DO): 1 reaction and 1 gene.
The model assigns no subsystems; reactions are grouped by the KEGG pathway of their KEGG reaction, so a group may be only a fragment of its pathway. Arrows are two-way because the pipeline did not curate directions.

1. R03966, EC 5.3.2.-, 5.3.2.6
   (3E)-2-oxohex-3-enedioate <=> (3E)-2-oxohex-3-enedioate  (intracellular)
   Genes: dmpI

Subsystem: Dioxin degradation